blankName (saracardoso/Metabolic_Models): Linoleate metabolism
Organism: Homo sapiens
29 reactions and 61 genes.

- linoleate + O2 → 11-HpODE in the cytosol. MAR02439 (EC 1.13.11.45), no gene assigned. PMID 11686005.
- linoleate + O2 → 13(S)-HPODE in the cytosol. MAR02440 (EC 1.13.11.12, 1.13.11.33), encoded by ALOX15 or ALOX15B. Closed in the default model.
- 13(S)-HPODE + H+ + NADPH → 13(S)-HODE + H2O + NADP+ in the cytosol. MAR02441 (EC 1.11.1.9), encoded by GPX7 or PRDX6 or GPX8 or GPX4 or GPX2 or GPX6 or GPX3 or GPX5 or GPX1.
- 13(S)-HPODE + H2O → 4-hydroperoxy-2-nonenal + nonanoic acid in the cytosol. MAR02442, no gene assigned. PMID 11408659, 11686005. Closed in the default model.
- 4-hydroperoxy-2-nonenal → 4-oxo-2-nonenal + H2O in the cytosol. MAR02453, no gene assigned. PMID 11408659, 11686005. Closed in the default model.
- 13(S)-HPODE + ferricytochrome C + H+ ⇌ 13-oxy-radical-octadecadienoate + ferrocytochrome C + H2O in the cytosol. MAR02443, no gene assigned.
- 12,13-epoxylinoleic acid-radical ⇌ 13-oxy-radical-octadecadienoate in the cytosol. MAR02445, no gene assigned. PMID 11742529.
- 12,13-epoxy-9-alkoxy-(10E)-octadecenoate + ferricytochrome C + H2O ⇌ 12,13-epoxy-9-hydroperoxy-(10E)-octadecenoate + ferrocytochrome C + H+ in the cytosol. MAR02447, no gene assigned.
- 12,13-epoxy-9-hydroperoxy-(10E)-octadecenoate + monodehydroascorbate ⇌ 12,13-epoxylinoleic acid-radical + ascorbate + O2 in the cytosol. MAR02446, no gene assigned. PMID 11742529.
- H+ + linoleate + NADPH + O2 → 9(10)-EpOME + H2O + NADP+ in the cytosol. MAR02455 (EC 1.14.14.1), encoded by CYP3A43 or CYP2D6 or CYP3A5 or CYP2C18 or CYP2E1 or CYP2J2 or CYP19A1 or CYP1B1 or CYP2C9 or CYP2C8 or CYP1A1 or CYP1A2 or CYP4B1 or CYP2U1 or CYP3A4 or CYP3A7 or CYP2C19 or CYP2S1 or CYP4F11 or CYP4Z1 or CYP4F12 or CYP4X1 or CYP4F8 or CYP2B6 or CYP2F1 or CYP2A13 or CYP2A7 or CYP2A6. Closed in the default model.
- 9(10)-EpOME + H2O ⇌ 9,10-hydroxyoctadec-12(Z)-enoate in the cytosol. MAR02459 (EC 3.3.2.9, 3.3.2.10), encoded by EPHX2 or EPHX1. PMID 10933884.
- 10-hydroxy-octadec-(12Z)-enoate-9-beta-D-glucuronide + H+ + UDP ⇌ 9,10-hydroxyoctadec-12(Z)-enoate + UDP-glucuronate in the cytosol. MAR02463 (EC 2.4.1.17), encoded by UGT2B10 or UGT2A3 or UGT2B28 or UGT3A1 or UGT2B4 or UGT1A6 or UGT3A2 or UGT2B7 or UGT2A1 or UGT2B15 or UGT2B17 or UGT2B11 or UGT1A5 or UGT1A9 or UGT1A1 or UGT1A8 or UGT1A10 or UGT1A3 or UGT1A7 or UGT1A4. PMID 10933884.
- 12,13-hydroxyoctadec-9(z)-enoate + UDP-glucuronate ⇌ 12-hydroxy-13-O-D-glucuronoside-octadec-(9Z)-enoate + H+ + UDP in the cytosol. MAR02467 (EC 2.4.1.17), encoded by UGT2B10 or UGT2A3 or UGT2B28 or UGT3A1 or UGT2B4 or UGT1A6 or UGT3A2 or UGT2B7 or UGT2A1 or UGT2B15 or UGT2B17 or UGT2B11 or UGT1A5 or UGT1A9 or UGT1A1 or UGT1A8 or UGT1A10 or UGT1A3 or UGT1A7 or UGT1A4. PMID 10933884.
- 12,13-hydroxyoctadec-9(z)-enoate + UDP-glucuronate ⇌ 12-O-D-glucuronoside-13-hydroxyoctadec-(9Z)-enoate + H+ + UDP in the cytosol. MAR02469 (EC 2.4.1.17), encoded by UGT2B10 or UGT2A3 or UGT2B28 or UGT3A1 or UGT2B4 or UGT1A6 or UGT3A2 or UGT2B7 or UGT2A1 or UGT2B15 or UGT2B17 or UGT2B11 or UGT1A5 or UGT1A9 or UGT1A1 or UGT1A8 or UGT1A10 or UGT1A3 or UGT1A7 or UGT1A4. PMID 10933884.
- H+ + linoleate + NADPH + O2 → 9(10)-EpOME + H2O + NADP+ in the endoplasmic reticulum. MAR02456 (EC 1.14.14.1), encoded by CYP3A43 or CYP2D6 or CYP3A5 or CYP2C18 or CYP2E1 or CYP2J2 or CYP19A1 or CYP1B1 or CYP2C9 or CYP2C8 or CYP1A1 or CYP1A2 or CYP4B1 or CYP2U1 or CYP3A4 or CYP3A7 or CYP2C19 or CYP2S1 or CYP4F11 or CYP4Z1 or CYP4F12 or CYP4X1 or CYP4F8 or CYP2B6 or CYP2F1 or CYP2A13 or CYP2A7 or CYP2A6.
- 9(10)-EpOME + H2O ⇌ 9,10-hydroxyoctadec-12(Z)-enoate in the endoplasmic reticulum. MAR02460 (EC 3.3.2.9, 3.3.2.10), encoded by EPHX2 or EPHX1. PMID 10933884.
- 9,10-hydroxyoctadec-12(Z)-enoate + UDP-glucuronate → 10-hydroxy-octadec-(12Z)-enoate-9-beta-D-glucuronide + H+ + UDP in the endoplasmic reticulum. MAR02464 (EC 2.4.1.17), encoded by UGT2B10 or UGT2A3 or UGT2B28 or UGT3A1 or UGT2B4 or UGT1A6 or UGT3A2 or UGT2B7 or UGT2A1 or UGT2B15 or UGT2B17 or UGT2B11 or UGT1A5 or UGT1A9 or UGT1A1 or UGT1A8 or UGT1A10 or UGT1A3 or UGT1A7 or UGT1A4. PMID 10933884.
- H+ + linoleate + NADPH + O2 → 12(13)-EpOME + H2O + NADP+ in the cytosol. MAR02457 (EC 1.14.14.1), encoded by CYP3A43 or CYP2D6 or CYP3A5 or CYP2C18 or CYP2E1 or CYP2J2 or CYP19A1 or CYP1B1 or CYP2C9 or CYP2C8 or CYP1A1 or CYP1A2 or CYP4B1 or CYP2U1 or CYP3A4 or CYP3A7 or CYP2C19 or CYP2S1 or CYP4F11 or CYP4Z1 or CYP4F12 or CYP4X1 or CYP4F8 or CYP2B6 or CYP2F1 or CYP2A13 or CYP2A7 or CYP2A6. Closed in the default model.
- 12(13)-EpOME + H2O ⇌ 12,13-hydroxyoctadec-9(z)-enoate in the cytosol. MAR02465 (EC 3.3.2.9, 3.3.2.10), encoded by EPHX2 or EPHX1. PMID 10933884.
- H+ + linoleate + NADPH + O2 → 12(13)-EpOME + H2O + NADP+ in the endoplasmic reticulum. MAR02458 (EC 1.14.14.1), encoded by CYP3A43 or CYP2D6 or CYP3A5 or CYP2C18 or CYP2E1 or CYP2J2 or CYP19A1 or CYP1B1 or CYP2C9 or CYP2C8 or CYP1A1 or CYP1A2 or CYP4B1 or CYP2U1 or CYP3A4 or CYP3A7 or CYP2C19 or CYP2S1 or CYP4F11 or CYP4Z1 or CYP4F12 or CYP4X1 or CYP4F8 or CYP2B6 or CYP2F1 or CYP2A13 or CYP2A7 or CYP2A6.
- 12(13)-EpOME + H2O ⇌ 12,13-hydroxyoctadec-9(z)-enoate in the endoplasmic reticulum. MAR02466 (EC 3.3.2.9, 3.3.2.10), encoded by EPHX2 or EPHX1. PMID 10933884.
- 12,13-hydroxyoctadec-9(z)-enoate + UDP-glucuronate → 12-hydroxy-13-O-D-glucuronoside-octadec-(9Z)-enoate + H+ + UDP in the endoplasmic reticulum. MAR02468 (EC 2.4.1.17), encoded by UGT2B10 or UGT2A3 or UGT2B28 or UGT3A1 or UGT2B4 or UGT1A6 or UGT3A2 or UGT2B7 or UGT2A1 or UGT2B15 or UGT2B17 or UGT2B11 or UGT1A5 or UGT1A9 or UGT1A1 or UGT1A8 or UGT1A10 or UGT1A3 or UGT1A7 or UGT1A4. PMID 10933884.
- 12,13-hydroxyoctadec-9(z)-enoate + UDP-glucuronate → 12-O-D-glucuronoside-13-hydroxyoctadec-(9Z)-enoate + H+ + UDP in the endoplasmic reticulum. MAR02470 (EC 2.4.1.17), encoded by UGT2B10 or UGT2A3 or UGT2B28 or UGT3A1 or UGT2B4 or UGT1A6 or UGT3A2 or UGT2B7 or UGT2A1 or UGT2B15 or UGT2B17 or UGT2B11 or UGT1A5 or UGT1A9 or UGT1A1 or UGT1A8 or UGT1A10 or UGT1A3 or UGT1A7 or UGT1A4. PMID 10933884.
- 12,13-epoxy-9-alkoxy-(10E)-octadecenoate + H2O → 9,10-12,13-diepoxy-octadecanoate + hydroxide in the cytosol. MAR02449, no gene assigned. PMID 11686005, 11408659.
- 9,10-12,13-diepoxy-octadecanoate + O2 → 1-hydroperoxy-8-carboxyoctyl-3,4-epoxynon-(2E)-enyl-ether in the cytosol. MAR02450, no gene assigned. PMID 11686005, 11408659.
- 1-hydroperoxy-8-carboxyoctyl-3,4-epoxynon-(2E)-enyl-ether → 4-oxo-2-nonenal + azelaic acid + 3 H+ in the cytosol. MAR02451, no gene assigned. PMID 11686005, 11408659. Closed in the default model.
- 1-hydroperoxy-8-carboxyoctyl-3,4-epoxynon-(2E)-enyl-ether ⇌ 3,4-epoxynonanal + azelaic acid + H+ in the cytosol. MAR02452, no gene assigned. PMID 11686005, 11408659.
- 3,4-epoxynonanal ⇌ 4-hydroxy-2-nonenal in the cytosol. MAR02454, no gene assigned. PMID 11686005, 11408659.
- 9,10-12,13-diepoxy-octadecanoate → 12,13-epoxy-9-alkoxy-(10E)-octadecenoate + H+ in the cytosol. RE3410C (EC 4.2.1.17), no gene assigned. PMID 11408659, 11686005. Closed in the default model.

Genes: ALOX15, ALOX15B, GPX7, PRDX6, GPX8, GPX4, GPX2, GPX6, GPX3, GPX5, GPX1, CYP3A43, CYP2D6, CYP3A5, CYP2C18, CYP2E1, CYP2J2, CYP19A1, CYP1B1, CYP2C9, CYP2C8, CYP1A1, CYP1A2, CYP4B1, CYP2U1, CYP3A4, CYP3A7, CYP2C19, CYP2S1, CYP4F11, CYP4Z1, CYP4F12, CYP4X1, CYP4F8, CYP2B6, CYP2F1, CYP2A13, CYP2A7, CYP2A6, EPHX2, EPHX1, UGT2B10, UGT2A3, UGT2B28, UGT3A1, UGT2B4, UGT1A6, UGT3A2, UGT2B7, UGT2A1, UGT2B15, UGT2B17, UGT2B11, UGT1A5, UGT1A9, UGT1A1, UGT1A8, UGT1A10, UGT1A3, UGT1A7, UGT1A4